Starch and sucrose metabolism in Ligilactobacillus murinus DSM 20452 = NBRC 14221
Subsystem of Lactobacillus murinus DSM 20452 = NBRC 14221 (Tjmoutinho/Lactobacillus), a genome-scale metabolic model of Ligilactobacillus murinus DSM 20452 = NBRC 14221. It holds 10 reactions and 9 genes.
The model file names no subsystems; reactions are grouped by the subsystem or pathway that their identifiers have in BiGG, VMH, KEGG or MetaCyc, so a group may be only a fragment of its pathway.

1. ATP:alpha-D-glucose-1-phosphate adenylyltransferase, EC 2.7.7.27
   ATP + Glucose-1-phosphate ⇌ PPi + ADPglucose  (cytosol)
   Genes: 1423772_._4_._peg_._981 and 1423772_._4_._peg_._982

2. alpha,alpha-Trehalose:orthophosphate beta-D-glucosyltransferase, EC 2.4.1.64
   Phosphate + TRHL ⇌ D-Glucose + beta-D-Glucose 1-phosphate  (cytosol)
   Genes: 1423772_._4_._peg_._1431

3. Maltose:phosphate 1-beta-D-glucosyltransferase, EC 2.4.1.8
   Phosphate + Maltose ⇌ D-Glucose + beta-D-Glucose 1-phosphate  (cytosol)
   Genes: 1423772_._4_._peg_._1431

4. Maltodextrin glucosidase (maltotriose), EC 2.4.1.8, 3.2.1.20
   H2O + Amylotriose ⇌ D-Glucose + Maltose  (cytosol)
   Genes: 1423772_._4_._peg_._1419

5. maltose glucohydrolase, EC 3.2.1.20
   H2O + Maltose → 2 D-Glucose  (cytosol)
   Genes: 1423772_._4_._peg_._1419

6. beta-D-Glucose 1-phosphate 1,6-phosphomutase, EC 5.4.2.6
   beta-D-Glucose 1-phosphate ⇌ beta-D-Glucose 6-phosphate  (cytosol)
   Genes: 1423772_._4_._peg_._1430 or 1423772_._4_._peg_._1430

7. cellobiose glucohydrolase, EC 3.2.1.21
   H2O + CELB → 2 beta-D-Glucose  (cytosol)
   Genes: 1423772_._4_._peg_._1484 or 1423772_._4_._peg_._312

8. 3-phospho-D-glyceroyl-phosphate:alpha-D-glucose-1-phosphate 6-phosphotransferase, EC 2.7.1.106
   H+ + Glucose-1-phosphate + 1,3-Bisphospho-D-glycerate ⇌ 3-Phosphoglycerate + alpha-D-glucose-1,6-biphosphate  (cytosol)
   Genes: 1423772_._4_._peg_._429

9. Maltose-6'-phosphate 6-phosphoglucohydrolase, EC 3.2.1.122
   H2O + maltose-6-phosphate → D-Glucose + D-glucose-6-phosphate  (cytosol)
   Genes: 1423772_._4_._peg_._827

10. cellobiose glucohydrolase, EC 3.2.1.21, 3.2.1.74
   H2O + CELB → 2 D-Glucose  (cytosol)
   Genes: 1423772_._4_._peg_._1484 or 1423772_._4_._peg_._312